KBase model GCF_001676785.2: Glycine, serine and threonine metabolism
Organism: Brachyspira hyodysenteriae ATCC 27164
15 reactions and 14 genes.
The model file names no subsystems; reactions are grouped by the subsystem or pathway that their identifiers have in BiGG, VMH, KEGG or MetaCyc, so a group may be only a fragment of its pathway.

1. ATP:L-aspartate 4-phosphotransferase (rxn00337_c0), EC 2.7.2.4
   ATP + L-Aspartate <-> ADP + 4-Phospho-L-aspartate  (cytosol)
   Genes: BHYOB78_RS12845

2. L-Aspartate-4-semialdehyde:NADP+ oxidoreductase (phosphorylating) (rxn01643_c0), EC 1.2.1.11
   NADPH + H+ + 4-Phospho-L-aspartate -> NADP + Phosphate + L-Aspartate4-semialdehyde  (cytosol)
   Genes: BHYOB78_RS12575

3. L-Homoserine:NAD+ oxidoreductase (rxn01301_c0), EC 1.1.1.3
   NAD + L-Homoserine <-> NADH + H+ + L-Aspartate4-semialdehyde  (cytosol)
   Genes: BHYOB78_RS05980

4. L-Homoserine:NADP+ oxidoreductase (rxn01302_c0), EC 1.1.1.3
   NADP + L-Homoserine <-> NADPH + H+ + L-Aspartate4-semialdehyde  (cytosol)
   Genes: BHYOB78_RS05980

5. ATP:(R)-glycerate 3-phosphotransferase (rxn01102_c0), EC 2.7.1.31
   ATP + Glycerate <-> ADP + H+ + 3-Phosphoglycerate  (cytosol)
   Genes: BHYOB78_RS11630

6. 3-Phospho-D-glycerate:NAD+ 2-oxidoreductase (rxn01101_c0), EC 1.1.1.95
   NAD + 3-Phosphoglycerate <-> NADH + H+ + 3-Phosphonooxypyruvate  (cytosol)
   Genes: serA and BHYOB78_RS01365

7. ATP:L-homoserine O-phosphotransferase (rxn01300_c0), EC 2.7.1.39
   ATP + L-Homoserine <-> ADP + H+ + O-Phospho-L-homoserine  (cytosol)
   Genes: thrB

8. O-phospho-L-homoserine phosphate-lyase (adding water;L-threonine-forming) (rxn01069_c0), EC 4.2.3.1, 4.2.99.2
   H2O + O-Phospho-L-homoserine -> Phosphate + L-Threonine  (cytosol)
   Genes: thrC

9. L-threonine acetaldehyde-lyase (glycine-forming) (rxn00541_c0), EC 4.1.2.5
   L-Threonine <-> Glycine + Acetaldehyde  (cytosol)
   Genes: BHYOB78_RS06580

10. 5,10-Methylenetetrahydrofolate:glycine hydroxymethyltransferase (rxn00692_c0), EC 2.1.2.1
   H2O + Glycine + 5-10-Methylenetetrahydrofolate <-> L-Serine + Tetrahydrofolate  (cytosol)
   Genes: glyA

11. L-serine ammonia-lyase (rxn00165_c0), EC 4.2.1.13, 4.3.1.17, 4.3.1.19
   L-Serine <-> NH3 + Pyruvate  (cytosol)
   Genes: sdaAB and sdaAA

12. L-serine hydro-lyase [adding 1-C-(indol-3-yl)glycerol 3-phosphate; L-tryptophan and glyceraldehyde-3-phosphate-forming] (rxn01964_c0), EC 4.2.1.20
   L-Serine + Indoleglycerol phosphate -> H2O + L-Tryptophan + Glyceraldehyde3-phosphate  (cytosol)

13. Succinyl-CoA:glycine C-succinyl-transferase(decarboxylating) (rxn00599_c0), EC 2.3.1.37
   Glycine + H+ + Succinyl-CoA -> CoA + CO2 + 5-Aminolevulinate  (cytosol)

14. L-threonine ammonia-lyase (2-oxobutanoate-forming) (rxn00737_c0), EC 4.3.1.19
   L-Threonine -> NH3 + 2-Oxobutyrate  (cytosol)

15. O-phospho-L-serine phosphohydrolase (rxn00420_c0), EC 3.1.3.3
   H2O + phosphoserine -> Phosphate + L-Serine  (cytosol)
   Genes: BHYOB78_RS08615 and serB